Organism: Rattus norvegicus
Category: Metabolic

Description:
A triglyceride (TG, triacylglycerol, TAG, or triacylglyceride) is an ester derived from glycerol and three fatty acids. Triglycerides are the main constituents of body fat in humans and other animals, as well as vegetable fat. They are also present in the blood to enable the bidirectional transference of adipose fat and blood glucose from the liver, and are a major component of human skin oils (Wikipedia). De novo biosynthesis of triglycerides is also known as the phosphatidic acid pathway, and it is mainly associated with the liver and adipose tissue. All membrane-localized enzymes are coloured dark green in the image. First, dihydroxyacetone phosphate (or glycerone phosphate) from glycolysis is used by the cytosolic enzyme glycerol-3-phosphate dehydrogenase [NAD(+)] to synthesize sn-glycerol 3-phosphate. Second, the mitochondrial outer membrane enzyme glycerol-3-phosphate acyltransferase esterifies an acyl-group to the sn-1 position of sn-glycerol 3-phosphate to form 1-acyl-sn-glycerol 3-phosphate (lysophosphatidic acid or LPA). The next three steps are localized to the endoplasmic reticulum membrane. The enzyme 1-acyl-sn-glycerol-3-phosphate acyltransferase converts LPA into phosphatidic acid (1,2-diacyl-sn-glycerol 3-phosphate) by esterifying an acyl-group to the sn-2 position of the glycerol backbone. Next, magnesium-dependent phosphatidate phosphatase catalyzes the conversion of phosphatidic acid into diacylglycerol. Last, the enzyme diacylglycerol O-acyltransferase synthesizes triacylglycerol from diacylglycerol and a fatty acyl-CoA.

Steps:
1. NADH + Dihydroxyacetone phosphate + Hydrogen Ion => NAD + Glycerol 3-phosphate; enzyme: Glycerol-3-phosphate dehydrogenase [NAD(+)], cytoplasmic (Gpd1l)
2. Tetradecanoyl-CoA + Glycerol 3-phosphate => Coenzyme A + LPA(14:0/0:0); enzyme: Glycerol-3-phosphate acyltransferase 2, mitochondrial (Gpat2)
3. Transport: LPA(14:0/0:0) [Mitochondrial Outer Membrane] => LPA(14:0/0:0) [Endoplasmic Reticulum Membrane]
4. LPA(14:0/0:0) + Meadoyl-CoA => Coenzyme A + PA(14:0/20:3(5Z,8Z,11Z)); enzyme: 1-acylglycerol-3-phosphate O-acyltransferase 1
5. Water + PA(14:0/20:3(5Z,8Z,11Z)) => DG(14:0/20:3(5Z,8Z,11Z)/0:0) + Phosphate; enzyme: Lipin 2
6. Eicosapentaenoyl-CoA + DG(14:0/20:3(5Z,8Z,11Z)/0:0) => Coenzyme A + TG(14:0/20:3(5Z,8Z,11Z)/20:5(5Z,8Z,11Z,14Z,17Z)); enzyme: Diacylglycerol O-acyltransferase (Dgat1)

Linked pathways:
Glycolysis via Dihydroxyacetone phosphate

Proteins:
Glycerol-3-phosphate dehydrogenase [NAD(+)] (Gpd1l, D3ZAP9); Glycerol-3-phosphate acyltransferase 2, mitochondrial (Gpat2, D3ZI76); 1-acylglycerol-3-phosphate O-acyltransferase 1; Lipin 2; Diacylglycerol O-acyltransferase 1 (Dgat1, Q9ERM3)

Metabolites:
Coenzyme A; DG(14:0/20:3(5Z,8Z,11Z)/0:0); Dihydroxyacetone phosphate; Eicosapentaenoyl-CoA; Glycerol 3-phosphate; Hydrogen Ion; LPA(14:0/0:0); Meadoyl-CoA; NAD; NADH; PA(14:0/20:3(5Z,8Z,11Z)); Phosphate; TG(14:0/20:3(5Z,8Z,11Z)/20:5(5Z,8Z,11Z,14Z,17Z)); Tetradecanoyl-CoA; Water

Pathway: De Novo Triacylglycerol Biosynthesis TG(14:0/20:3(5Z,8Z,11Z)/20:5(5Z,8Z,11Z,14Z,17Z)) (SMP0088249, PW089268)